Cardiolipin Biosynthesis CL(10:0/i-17:0/i-19:0/i-21:0) (PW183723)

Organism: Homo sapiens
Category: Metabolic

Summary
Cardiolipin (CL) is an important component of the inner mitochondrial membrane where it constitutes about 20% of the total lipid composition. It is essential for the optimal function of numerous enzymes that are involved in mitochondrial energy metabolism (Wikipedia). Cardiolipin biosynthesis occurs mainly in the mitochondria, but there also exists an alternative synthesis route for CDP-diacylglycerol that takes place in the endoplasmic reticulum. This second route may supplement this pathway. All membrane-localized enzymes are coloured dark green in the image. First, dihydroxyacetone phosphate (or glycerone phosphate) from glycolysis is used by the cytosolic enzyme glycerol-3-phosphate dehydrogenase [NAD(+)] to synthesize sn-glycerol 3-phosphate. Second, the mitochondrial outer membrane enzyme glycerol-3-phosphate acyltransferase esterifies an acyl-group to the sn-1 position of sn-glycerol 3-phosphate to form 1-acyl-sn-glycerol 3-phosphate (lysophosphatidic acid or LPA). Third, the enzyme 1-acyl-sn-glycerol-3-phosphate acyltransferase converts LPA into phosphatidic acid (PA or 1,2-diacyl-sn-glycerol 3-phosphate) by esterifying an acyl-group to the sn-2 position of the glycerol backbone. PA is then transferred to the inner mitochondrial membrane to continue cardiolipin synthesis. Fourth, magnesium-dependent phosphatidate cytidylyltransferase catalyzes the conversion of PA into CDP-diacylglycerol. Fifth, CDP-diacylglycerol--glycerol-3-phosphate 3-phosphatidyltransferase synthesizes phosphatidylglycerophosphate (PGP). Sixth, phosphatidylglycerophosphatase and protein-tyrosine phosphatase dephosphorylates PGP to form phosphatidylglycerol (PG). Last, cardiolipin synthase catalyzes the synthesis of cardiolipin by transferring a phosphatidyl group from a second CDP-diacylglycerol to PG. It requires a divalent metal cation cofactor.

Proteins
Glycerol-3-phosphate dehydrogenase [NAD(+)], cytoplasmic (GPD1, P21695); 1-Acyl-sn-glycerol-3-phosphate acyltransferase epsilon (AGPAT5, Q9NUQ2); Phosphatidate cytidylyltransferase 2 (CDS2, O95674); CDP-diacylglycerol--glycerol-3-phosphate 3-phosphatidyltransferase, mitochondrial (PGS1, Q32NB8); Phosphatidylglycerophosphatase and protein-tyrosine phosphatase 1 (PTPMT1, Q8WUK0); Cardiolipin synthase (CRLS1, Q9UJA2); Glycerol-3-phosphate acyltransferase

Genes in the diagram
GPAM

Metabolites
CDP-DG(i-19:0/i-21:0); Coenzyme A; Cytidine monophosphate; Cytidine triphosphate; Decanoyl-CoA; Dihydroxyacetone phosphate; Glycerol 3-phosphate; Hydrogen Ion; Isoheptadecanoyl-CoA; LysoPA(10:0/0:0); NAD; NADH; PA(10:0/i-17:0); PG(16:0/16:0); Phosphate; Pyrophosphate; Water

Reactions among these elements
1. Dihydroxyacetone phosphate + NADH => Glycerol 3-phosphate + NAD; enzyme: Glycerol-3-phosphate dehydrogenase [NAD(+)], cytoplasmic (GPD1)
2. Decanoyl-CoA + Glycerol 3-phosphate => Coenzyme A + LysoPA(10:0/0:0); enzyme: Glycerol-3-phosphate acyltransferase (GPAM), glycerol-3-phosphate acyltransferase
3. LysoPA(10:0/0:0) + Isoheptadecanoyl-CoA => Coenzyme A + PA(10:0/i-17:0); enzyme: 1-Acyl-sn-glycerol-3-phosphate acyltransferase epsilon

References
PMID 16678169, PMID 21173190, PMID 22409430, PMID 18238778